Oxidative Phosphorylation in Escherichia coli str. K-12 substr. MG1655
Subsystem of mutant_model (krotlkpt/lehre_ralf), a genome-scale metabolic model of Escherichia coli str. K-12 substr. MG1655. It holds 7 reactions and 37 genes.
The model file names no subsystems; reactions are grouped by the subsystem or pathway that their identifiers have in BiGG, VMH, KEGG or MetaCyc, so a group may be only a fragment of its pathway.

1. ATP synthase (four protons for one ATP) (ATPS4r), EC 3.6.3.14
   ADP [cytosol] + 4 H+ [extracellular space] + Phosphate [cytosol] <-> ATP [cytosol] + H2O [cytosol] + 3 H+ [cytosol]
   Genes: ((atpF and atpE and atpB) and (atpC and atpD and atpG and atpA and atpH)) or ((atpF and atpE and atpB) and (atpC and atpD and atpG and atpA and atpH) and atpI)

2. Cytochrome oxidase bd (ubiquinol-8: 2 protons) (CYTBD)
   2 H+ [cytosol] + 0.5 O2 [cytosol] + Ubiquinol-8 [cytosol] -> H2O [cytosol] + 2 H+ [extracellular space] + Ubiquinone-8 [cytosol]
   Genes: (appC and appB) or (cydA and cydB)

3. NAD(P) transhydrogenase (THD2), EC 1.6.1.1
   2 H+ [extracellular space] + NADH [cytosol] + NADP+ [cytosol] -> 2 H+ [cytosol] + NAD+ [cytosol] + NADPH [cytosol]
   Genes: pntB and pntA

4. NADH dehydrogenase (ubiquinone-8 & 3 protons) (NADH16), EC 1.6.5.3
   4 H+ [cytosol] + NADH [cytosol] + Ubiquinone-8 [cytosol] -> 3 H+ [extracellular space] + NAD+ [cytosol] + Ubiquinol-8 [cytosol]
   Genes: nuoN and nuoM and nuoL and nuoK and nuoJ and nuoI and nuoH and nuoG and nuoF and nuoE and nuoC and nuoB and nuoA

5. NAD transhydrogenase (NADTRHD), EC 1.6.1.3, 1.6.1.2, 1.6.1.1
   NAD+ + NADPH -> NADH + NADP+  (cytosol)
   Genes: sthA or (pntB and pntA)

6. Succinate dehydrogenase (irreversible) (SUCDi)
   Ubiquinone-8 + Succinate -> Fumarate + Ubiquinol-8  (cytosol)
   Genes: sdhC and sdhD and sdhA and sdhB

7. Fumarate reductase (FRD7)
   Fumarate + Ubiquinol-8 -> Ubiquinone-8 + Succinate  (cytosol)
   Genes: frdD and frdC and frdB and frdA